Glycerophospholipid metabolism in Psychromonas ingrahamii 37
Subsystem of KBase model GCF_000015285.1, a genome-scale metabolic model of Psychromonas ingrahamii 37. It holds 99 reactions and 18 genes.
The model file names no subsystems; reactions are grouped by the subsystem or pathway that their identifiers have in BiGG, VMH, KEGG or MetaCyc, so a group may be only a fragment of its pathway.

reaction | equation | compartment | EC | gene rule | PMID
Lysophospholipase L1 (2-acylglycerophosphoethanolamine, n-C16:1) (periplasm) | H2O + 1-Acyl-sn-glycero-3-phosphoethanolamine hexadec-9-enoyl ⇌ H+ + Glycerophosphoethanolamine + hexadecenoate | cytosol | 3.1.1.5 | PING_RS16980 | -
Lysophospholipase L2 (2-acylglycerophosphoethanolamine, n-C12:0) | H2O + 2-Acyl-sn-glycero-3-phosphoethanolamine dodecanoyl ⇌ H+ + Glycerophosphoethanolamine + ddca | cytosol | 3.1.1.5 | PING_RS16980 | -
Lysophospholipase L1 (2-acylglycerophosphoethanolamine, n-C18:1) (periplasm) | H2O + L-2-Lysophosphatidylethanolamine ⇌ H+ + Glycerophosphoethanolamine + octadecenoate | cytosol | 3.1.1.5 | PING_RS16980 | -
Lysophospholipase L2 (2-acylglycerophosphoethanolamine, n-C16:0) | H2O + 2-Acyl-sn-glycero-3-phosphoethanolamine (n-C16:0) ⇌ H+ + Palmitate + Glycerophosphoethanolamine | cytosol | 3.1.1.5 | PING_RS16980 | -
Lysophospholipase L1 (2-acylglycerophosphotidate, n-C16:0) (periplasm) | H2O + 1-hexadecanoyl-sn-glycerol 3-phosphate ⇌ 2 H+ + Glycerol-3-phosphate + Palmitate | cytosol | 3.1.1.5 | PING_RS16980 | -
Lysophospholipase L2 (2-acylglycerophosphotidate, n-C12:0) | H2O + 2-dodecanoyl-sn-glycerol 3-phosphate ⇌ 2 H+ + Glycerol-3-phosphate + ddca | cytosol | 3.1.1.5 | PING_RS16980 | -
Lysophospholipase L1 (2-acylglycerophosphotidate, n-C12:0) (periplasm) | H2O + 1-dodecanoyl-sn-glycerol 3-phosphate ⇌ H+ + Glycerol-3-phosphate + ddca | cytosol | 3.1.1.5 | PING_RS16980 | -
Lysophospholipase L2 (2-acylglycerophosphotidate, n-C18:1) | H2O + 2-octadec-11-enoyl-sn-glycerol 3-phosphate ⇌ 2 H+ + Glycerol-3-phosphate + octadecenoate | cytosol | 3.1.1.5 | PING_RS16980 | -
Lysophospholipase L1 (2-acylglycerophosphotidate, n-C18:1) (periplasm) | H2O + 1-octadec-11-enoyl-sn-glycerol 3-phosphate ⇌ 2 H+ + Glycerol-3-phosphate + octadecenoate | cytosol | 3.1.1.5 | PING_RS16980 | -
sn-Glycerol-3-phosphate:NADP+ 2-oxidoreductase | NADP + Glycerol-3-phosphate ⇌ NADPH + H+ + Glycerone-phosphate | cytosol | 1.1.1.94 | PING_RS16530 | -
sn-Glycerol-3-phosphate:NAD+ 2-oxidoreductase | NAD + Glycerol-3-phosphate ⇌ NADH + H+ + Glycerone-phosphate | cytosol | 1.1.1.8, 1.1.1.94 | PING_RS16530 | -
sn-Glycerol-3-phosphate:(acceptor) 2-oxidoreductase | FAD + H+ + Glycerol-3-phosphate ⇌ Glycerone-phosphate + FADH2 | cytosol | 1.1.5.3, 1.1.99.5 | PING_RS16655 | -
glycerol-3-phosphate acyltransferase (C18:0) | H+ + Glycerol-3-phosphate + Octadecanoyl-ACP → ACP + 1-octadecanoyl-sn-glycerol 3-phosphate | cytosol | 2.3.1.15 | PING_RS01030 or (PING_RS00915 and PING_RS05755) | -
Lysophospholipase L1 (2-acylglycerophosphotidate, n-C18:0) (periplasm) | H2O + 1-octadecanoyl-sn-glycerol 3-phosphate ⇌ H+ + Glycerol-3-phosphate + ocdca | cytosol | 3.1.1.5 | PING_RS16980 | -
Phosphatidylglycerol synthase (n-C16:0) | Glycerol-3-phosphate + CDP-1,2-dihexadecanoylglycerol ⇌ CMP + Phosphatidylglycerophosphate dihexadecanoyl | cytosol | 2.7.8.5 | PING_RS06325 | -
Phosphatidylglycerol synthase (n-C18:1) | Glycerol-3-phosphate + CDP-1,2-dioctadec-11-enoylglycerol ⇌ CMP + Phosphatidylglycerophosphate dioctadec-11-enoyl | cytosol | 2.7.8.5 | PING_RS06325 | -
Lysophospholipase L2 (2-acylglycerophosphotidate, n-C18:0) | H2O + 2-octadecanoyl-sn-glycerol 3-phosphate ⇌ 2 H+ + Glycerol-3-phosphate + ocdca | cytosol | 3.1.1.5 | PING_RS16980 | -
Lysophospholipase L2 (2-acylglycerophosphotidate, n-C16:1) | H2O + 2-hexadec-9-enoyl-sn-glycerol 3-phosphate ⇌ 2 H+ + Glycerol-3-phosphate + hexadecenoate | cytosol | 3.1.1.5 | PING_RS16980 | -
glycerol-3-phosphate acyltransferase (C12:0) | Glycerol-3-phosphate + Dodecanoyl-ACP → ACP + 1-dodecanoyl-sn-glycerol 3-phosphate | cytosol | 2.3.1.15 | PING_RS01030 or (PING_RS00915 and PING_RS05755) | -
1-tetradecanoyl-sn-glycerol 3-phosphate O-acyltransferase (n-C12:0) | H+ + Dodecanoyl-ACP + 1-dodecanoyl-sn-glycerol 3-phosphate → ACP + 1,2-didodecanoyl-sn-glycerol 3-phosphate | cytosol | 2.3.1.51 | PING_RS15800 and PING_RS04545 | -
CDP-diacylglycerol synthetase (n-C12:0) | CTP + 1,2-didodecanoyl-sn-glycerol 3-phosphate ⇌ PPi + H+ + CDP-1,2-didodecanoylglycerol | cytosol | 2.7.7.41 | PING_RS15305 | -
Phosphatidylserine syntase (n-C12:0) | L-Serine + CDP-1,2-didodecanoylglycerol → CMP + 2 H+ + phosphatidylserine didodecanoyl | cytosol | 2.7.8.8 | PING_RS10250 | -
Phosphatidylserine decarboxylase (n-C12:0) | 2 H+ + phosphatidylserine didodecanoyl ⇌ CO2 + phosphatidylethanolamine didodecanoyl | cytosol | 4.1.1.65 | PING_RS17225 | -
Phosphatidylglycerol synthase (n-C12:0) | Glycerol-3-phosphate + CDP-1,2-didodecanoylglycerol ⇌ CMP + Phosphatidylglycerophosphate didodecanoyl | cytosol | 2.7.8.5 | PING_RS06325 | -
diacylglycerol kinase (n-C12:0) | ATP + 1,2-Diacyl-sn-glycerol didodecanoyl ⇌ ADP + 1,2-didodecanoyl-sn-glycerol 3-phosphate | cytosol | 2.7.1.107 | PING_RS01025 and PING_RS08970 | -
Phosphatidylglycerol synthase (n-C18:0) | Glycerol-3-phosphate + CDP-1,2-dioctadecanoylglycerol ⇌ CMP + Phosphatidylglycerophosphate dioctadecanoyl | cytosol | 2.7.8.5 | PING_RS06325 | -
phosphatidylglycerol phosphate phosphatase (n-C18:0) | H2O + Phosphatidylglycerophosphate dioctadecanoyl → Phosphate + H+ + Phosphatidylglycerol dioctadecanoyl | cytosol | 3.1.3.27 | - | -
Lysophospholipase L2 (2-acylglycerophosphotidate, n-C16:0) | H2O + 2-hexadecanoyl-sn-glycerol 3-phosphate ⇌ 2 H+ + Glycerol-3-phosphate + Palmitate | cytosol | 3.1.1.5 | PING_RS16980 | -
glycerol-3-phosphate acyltransferase (C14:0) | Glycerol-3-phosphate + Myristoyl-ACP → ACP + 1-tetradecanoyl-sn-glycerol 3-phosphate | cytosol | 2.3.1.15 | PING_RS01030 or (PING_RS00915 and PING_RS05755) | -
1-tetradecanoyl-sn-glycerol 3-phosphate O-acyltransferase (n-C14:0) | H+ + Myristoyl-ACP + 1-tetradecanoyl-sn-glycerol 3-phosphate → ACP + 1,2-ditetradecanoyl-sn-glycerol 3-phosphate | cytosol | 2.3.1.51 | PING_RS15800 and PING_RS04545 | -
CDP-diacylglycerol synthetase (n-C14:0) | CTP + 1,2-ditetradecanoyl-sn-glycerol 3-phosphate ⇌ PPi + H+ + CDP-1,2-ditetradecanoylglycerol | cytosol | 2.7.7.41 | PING_RS15305 | -
Phosphatidylserine syntase (n-C14:0) | L-Serine + CDP-1,2-ditetradecanoylglycerol → CMP + 2 H+ + phosphatidylserine ditetradecanoyl | cytosol | 2.7.8.8 | PING_RS10250 | -
Phosphatidylserine decarboxylase (n-C14:0) | 2 H+ + phosphatidylserine ditetradecanoyl ⇌ CO2 + phosphatidylethanolamine ditetradecanoyl | cytosol | 4.1.1.65 | PING_RS17225 | -
Phosphatidylglycerol synthase (n-C14:0) | Glycerol-3-phosphate + CDP-1,2-ditetradecanoylglycerol ⇌ CMP + Phosphatidylglycerophosphate ditetradecanoyl | cytosol | 2.7.8.5 | PING_RS06325 | -
diacylglycerol kinase (n-C14:0) | ATP + 1,2-Diacyl-sn-glycerol ditetradecanoyl ⇌ ADP + 1,2-ditetradecanoyl-sn-glycerol 3-phosphate | cytosol | 2.7.1.107 | PING_RS01025 and PING_RS08970 | -
Lysophospholipase L1 (2-acylglycerophosphotidate, n-C14:0) (periplasm) | H2O + 1-tetradecanoyl-sn-glycerol 3-phosphate ⇌ H+ + Glycerol-3-phosphate + Myristic acid | cytosol | 3.1.1.5 | PING_RS16980 | -
glycerol-3-phosphate acyltransferase (C18:1) | 2 H+ + Glycerol-3-phosphate + Octadecenoyl-ACP → ACP + 1-octadec-11-enoyl-sn-glycerol 3-phosphate | cytosol | 2.3.1.15 | PING_RS01030 or (PING_RS00915 and PING_RS05755) | -
1-octadec-7-enoyl-sn-glycerol 3-phosphate O-acyltransferase (n-C18:1) | H+ + Octadecenoyl-ACP + 1-octadec-11-enoyl-sn-glycerol 3-phosphate → ACP + 1,2-dioctadec-11-enoyl-sn-glycerol 3-phosphate | cytosol | 2.3.1.51 | PING_RS15800 and PING_RS04545 | -
diacylglycerol kinase (n-C18:1) | ATP + 1,2-Diacyl-sn-glycerol dioctadec-11-enoyl ⇌ ADP + 1,2-dioctadec-11-enoyl-sn-glycerol 3-phosphate | cytosol | 2.7.1.107 | PING_RS01025 and PING_RS08970 | -
CDP-diacylglycerol synthetase (n-C18:1) | CTP + 1,2-dioctadec-11-enoyl-sn-glycerol 3-phosphate ⇌ PPi + H+ + CDP-1,2-dioctadec-11-enoylglycerol | cytosol | 2.7.7.41 | PING_RS15305 | -
Phosphatidylserine syntase (n-C18:1) | L-Serine + CDP-1,2-dioctadec-11-enoylglycerol → CMP + 2 H+ + phosphatidylserine dioctadec-11-enoyl | cytosol | 2.7.8.8 | PING_RS10250 | -
Phosphatidylserine decarboxylase (n-C18:1) | 2 H+ + phosphatidylserine dioctadec-11-enoyl ⇌ CO2 + phosphatidylethanolamine dioctadec-11-enoyl | cytosol | 4.1.1.65 | PING_RS17225 | -
Phosphatidylglycerol synthase (n-C14:1) | Glycerol-3-phosphate + CDP-1,2-ditetradec-7-enoylglycerol ⇌ CMP + Phosphatidylglycerophosphate ditetradec-7-enoyl | cytosol | 2.7.8.5 | PING_RS06325 | -
Lysophospholipase L2 (2-acylglycerophosphotidate, n-C14:0) | H2O + 2-tetradecanoyl-sn-glycerol 3-phosphate ⇌ 2 H+ + Glycerol-3-phosphate + Myristic acid | cytosol | 3.1.1.5 | PING_RS16980 | -
glycerol-3-phosphate acyltransferase (C14:1) | 2 H+ + Glycerol-3-phosphate + Tetradecenoyl-ACP → ACP + 1-tetradec-7-enoyl-sn-glycerol 3-phosphate | cytosol | 2.3.1.15 | PING_RS01030 or (PING_RS00915 and PING_RS05755) | -
Lysophospholipase L1 (2-acylglycerophosphotidate, n-C14:1) (periplasm) | H2O + 1-tetradec-7-enoyl-sn-glycerol 3-phosphate → 2 H+ + Glycerol-3-phosphate + tetradecenoate | cytosol | 3.1.1.5 | PING_RS16980 | -
glycerol-3-phosphate acyltransferase (C16:1) | 2 H+ + Glycerol-3-phosphate + Hexadecenoyl-ACP → ACP + 1-hexadec-9-enoyl-sn-glycerol 3-phosphate | cytosol | 2.3.1.15 | PING_RS01030 or (PING_RS00915 and PING_RS05755) | -
1-hexadec-7-enoyl-sn-glycerol 3-phosphate O-acyltransferase (n-C16:1) | H+ + Hexadecenoyl-ACP + 1-hexadec-9-enoyl-sn-glycerol 3-phosphate → ACP + 1,2-dihexadec-9-enoyl-sn-glycerol 3-phosphate | cytosol | 2.3.1.51 | PING_RS15800 and PING_RS04545 | -
CDP-diacylglycerol synthetase (n-C16:1) | CTP + 1,2-dihexadec-9-enoyl-sn-glycerol 3-phosphate ⇌ PPi + H+ + CDP-1,2-dihexadec-9-enoylglycerol | cytosol | 2.7.7.41 | PING_RS15305 | -
Phosphatidylserine syntase (n-C16:1) | L-Serine + CDP-1,2-dihexadec-9-enoylglycerol → CMP + 2 H+ + phosphatidylserine dihexadec-9-enoyl | cytosol | 2.7.8.8 | PING_RS10250 | -
Phosphatidylserine decarboxylase (n-C16:1) | 2 H+ + phosphatidylserine dihexadec-9-enoyl ⇌ CO2 + phosphatidylethanolamine dihexadec-9enoyl | cytosol | 4.1.1.65 | PING_RS17225 | -
Phosphatidylglycerol synthase (n-C16:1) | Glycerol-3-phosphate + CDP-1,2-dihexadec-9-enoylglycerol ⇌ CMP + Phosphatidylglycerophosphate dihexadec-9-enoyl | cytosol | 2.7.8.5 | PING_RS06325 | -
diacylglycerol kinase (n-C16:1) | ATP + 1,2-Diacyl-sn-glycerol dihexadec-9-enoyl ⇌ ADP + 1,2-dihexadec-9-enoyl-sn-glycerol 3-phosphate | cytosol | 2.7.1.107 | PING_RS01025 and PING_RS08970 | -
Lysophospholipase L1 (2-acylglycerophosphotidate, n-C16:1) (periplasm) | H2O + 1-hexadec-9-enoyl-sn-glycerol 3-phosphate ⇌ 2 H+ + Glycerol-3-phosphate + hexadecenoate | cytosol | 3.1.1.5 | PING_RS16980 | -
glycerol-3-phosphate acyltransferase (C16:0) | 2 H+ + Glycerol-3-phosphate + Palmitoyl-ACP → ACP + 1-hexadecanoyl-sn-glycerol 3-phosphate | cytosol | 2.3.1.15 | PING_RS01030 or (PING_RS00915 and PING_RS05755) | -
1-hexadecanoyl-sn-glycerol 3-phosphate O-acyltransferase (n-C16:0) | H+ + Palmitoyl-ACP + 1-hexadecanoyl-sn-glycerol 3-phosphate → ACP + 1,2-dihexadecanoyl-sn-glycerol 3-phosphate | cytosol | 2.3.1.51 | PING_RS15800 and PING_RS04545 | -
diacylglycerol kinase (n-C16:0) | ATP + 1,2-Diacyl-sn-glycerol dihexadecanoyl ⇌ ADP + 1,2-dihexadecanoyl-sn-glycerol 3-phosphate | cytosol | 2.7.1.107 | PING_RS01025 and PING_RS08970 | -
CDP-diacylglycerol synthetase (n-C16:0) | CTP + 1,2-dihexadecanoyl-sn-glycerol 3-phosphate ⇌ PPi + H+ + CDP-1,2-dihexadecanoylglycerol | cytosol | 2.7.7.41 | PING_RS15305 | -
Phosphatidylserine syntase (n-C16:0) | L-Serine + CDP-1,2-dihexadecanoylglycerol → CMP + 2 H+ + phosphatidylserine dihexadecanoyl | cytosol | 2.7.8.8 | PING_RS10250 | -
Phosphatidylserine decarboxylase (n-C16:0) | 2 H+ + phosphatidylserine dihexadecanoyl ⇌ CO2 + phosphatidylethanolamine dihexadecanoyl | cytosol | 4.1.1.65 | PING_RS17225 | -
Lysophospholipase L1 (2-acylglycerophosphoglycerol, n-C16:1) (periplasm) | H2O + 1-Acyl-sn-glycero-3-phosphoglycerol hexadec-9-enoyl ⇌ H+ + Glycerophosphoglycerol + hexadecenoate | cytosol | 3.1.1.5 | PING_RS16980 | -
Glycerophosphodiester phosphodiesterase (Glycerophosphoglycerol) | H2O + Glycerophosphoglycerol → H+ + Glycerol-3-phosphate + Glycerol | cytosol | 3.1.4.46 | PING_RS10810 and PING_RS16355 | -
Lysophospholipase L2 (2-acylglycerophosphoglycerol, n-C12:0) | H2O + 2-Acyl-sn-glycero-3-phosphoglycerol dodecanoyl ⇌ H+ + ddca + Glycerophosphoglycerol | cytosol | 3.1.1.5 | PING_RS16980 | -
Lysophospholipase L1 (2-acylglycerophosphoethanolamine, n-C12:0) (periplasm) | H2O + 1-Acyl-sn-glycero-3-phosphoethanolamine dodecanoyl ⇌ H+ + Glycerophosphoethanolamine + ddca | cytosol | 3.1.1.5 | PING_RS16980 | -
Lysophospholipase L2 (2-acylglycerophosphoethanolamine, n-C18:1) | H2O + 2-Acyl-sn-glycero-3-phosphoethanolamine octadec-11-enoyl ⇌ H+ + Glycerophosphoethanolamine + octadecenoate | cytosol | 3.1.1.5 | PING_RS16980 | -
Lysophospholipase L2 (2-acylglycerophosphoethanolamine, n-C14:0) | H2O + 2-Acyl-sn-glycero-3-phosphoethanolamine tetradecanoyl ⇌ H+ + Glycerophosphoethanolamine + Myristic acid | cytosol | 3.1.1.5 | PING_RS16980 | -
Lysophospholipase L2 (2-acylglycerophosphoethanolamine, n-C18:0) | H2O + 2-Acyl-sn-glycero-3-phosphoethanolamine (n-C18:0) ⇌ H+ + Glycerophosphoethanolamine + ocdca | cytosol | 3.1.1.5 | PING_RS16980 | -
Lysophospholipase L1 (2-acylglycerophosphoethanolamine, n-C14:0) (periplasm) | H2O + 1-Acyl-sn-glycero-3-phosphoethanolamine tetradecanoyl ⇌ H+ + Glycerophosphoethanolamine + Myristic acid | cytosol | 3.1.1.5 | PING_RS16980 | -
sn-Glycero-3-phosphoethanolamine glycerophosphohydrolase | H2O + Glycerophosphoethanolamine → H+ + Glycerol-3-phosphate + Aminoethanol | cytosol | 3.1.4.2, 3.1.4.46 | PING_RS10810 and PING_RS16355 | -
ethanolamine ammonia-lyase (acetaldehyde-forming) | Aminoethanol → NH3 + Acetaldehyde | cytosol | 4.3.1.7 | PING_RS01500 or PING_RS01505 | -
Lysophospholipase L1 (2-acylglycerophosphoethanolamine, n-C16:0) (periplasm) | H2O + 1-Acyl-sn-glycero-3-phosphoethanolamine hexadecanoyl ⇌ H+ + Palmitate + Glycerophosphoethanolamine | cytosol | 3.1.1.5 | PING_RS16980 | -
Lysophospholipase L1 (2-acylglycerophosphoglycerol, n-C16:0) (periplasm) | H2O + 1-Acyl-sn-glycero-3-phosphoglycerol hexadecanoyl ⇌ H+ + Palmitate + Glycerophosphoglycerol | cytosol | 3.1.1.5 | PING_RS16980 | -
Lysophospholipase L2 (2-acylglycerophosphoglycerol, n-C16:0) | H2O + 2-Acyl-sn-glycero-3-phosphoglycerol hexadecanoyl ⇌ H+ + Palmitate + Glycerophosphoglycerol | cytosol | 3.1.1.5 | PING_RS16980 | -
Lysophospholipase L1 (2-acylglycerophosphoglycerol, n-C18:0) (periplasm) | H2O + 1-Acyl-sn-glycero-3-phosphoglycerol octadecanoyl ⇌ H+ + ocdca + Glycerophosphoglycerol | cytosol | 3.1.1.5 | PING_RS16980 | -
Lysophospholipase L2 (2-acylglycerophosphoglycerol, n-C18:0) | H2O + 2-Acyl-sn-glycero-3-phosphoglycerol octadecanoyl ⇌ H+ + ocdca + Glycerophosphoglycerol | cytosol | 3.1.1.5 | PING_RS16980 | -
Lysophospholipase L1 (2-acylglycerophosphoglycerol, n-C14:1) (periplasm) | H2O + 1-Acyl-sn-glycero-3-phosphoglycerol tetradec-7-enoyl ⇌ H+ + Glycerophosphoglycerol + tetradecenoate | cytosol | 3.1.1.5 | PING_RS16980 | -
Lysophospholipase L2 (2-acylglycerophosphoglycerol, n-C14:0) | H2O + 2-Acyl-sn-glycero-3-phosphoglycerol tetradecanoyl ⇌ H+ + Glycerophosphoglycerol + Myristic acid | cytosol | 3.1.1.5 | PING_RS16980 | -
Lysophospholipase L2 (2-acylglycerophosphoglycerol, n-C18:1) | H2O + 2-Acyl-sn-glycero-3-phosphoglycerol octadec-11-enoyl ⇌ H+ + Glycerophosphoglycerol + octadecenoate | cytosol | 3.1.1.5 | PING_RS16980 | -
Lysophospholipase L1 (2-acylglycerophosphoglycerol, n-C12:0) (periplasm) | H2O + 1-Acyl-sn-glycero-3-phosphoglycerol dodecanoyl ⇌ H+ + ddca + Glycerophosphoglycerol | cytosol | 3.1.1.5 | PING_RS16980 | -
Lysophospholipase L1 (2-acylglycerophosphoglycerol, n-C14:0) (periplasm) | H2O + 1-Acyl-sn-glycero-3-phosphoglycerol tetradecanoyl ⇌ H+ + Glycerophosphoglycerol + Myristic acid | cytosol | 3.1.1.5 | PING_RS16980 | -
Lysophospholipase L1 (2-acylglycerophosphoglycerol, n-C18:1) (periplasm) | H2O + 1-Acyl-sn-glycero-3-phosphoglycerol octadec-11-enoyl ⇌ H+ + Glycerophosphoglycerol + octadecenoate | cytosol | 3.1.1.5 | PING_RS16980 | -
Lysophospholipase L2 (2-acylglycerophosphoglycerol, n-C16:1) | H2O + 2-Acyl-sn-glycero-3-phosphoglycerol hexadec-9-enoyl ⇌ H+ + Glycerophosphoglycerol + hexadecenoate | cytosol | 3.1.1.5 | PING_RS16980 | -
Lysophospholipase L2 (2-acylglycerophosphoethanolamine, n-C16:1) | H2O + 2-Acyl-sn-glycero-3-phosphoethanolamine hexadec-9-enoyl ⇌ H+ + Glycerophosphoethanolamine + hexadecenoate | cytosol | 3.1.1.5 | PING_RS16980 | -
Lysophospholipase L1 (2-acylglycerophosphoethanolamine, n-C14:1) (periplasm) | H2O + 1-Acyl-sn-glycero-3-phosphoethanolamine tetradec-7-enoyl ⇌ H+ + Glycerophosphoethanolamine + tetradecenoate | cytosol | 3.1.1.5 | PING_RS16980 | -
1-tetradec-7-enoyl-sn-glycerol 3-phosphate O-acyltransferase (n-C14:1) | H+ + Tetradecenoyl-ACP + 1-tetradec-7-enoyl-sn-glycerol 3-phosphate → ACP + 1,2-ditetradec-7-enoyl-sn-glycerol 3-phosphate | cytosol | 2.3.1.51 | PING_RS15800 and PING_RS04545 | -
diacylglycerol kinase (n-C14:1) | ATP + 1,2-Diacyl-sn-glycerol ditetradec-7-enoyl ⇌ ADP + 1,2-ditetradec-7-enoyl-sn-glycerol 3-phosphate | cytosol | 2.7.1.107 | PING_RS01025 and PING_RS08970 | -
CDP-diacylglycerol synthetase (n-C14:1) | CTP + 1,2-ditetradec-7-enoyl-sn-glycerol 3-phosphate ⇌ PPi + H+ + CDP-1,2-ditetradec-7-enoylglycerol | cytosol | 2.7.7.41 | PING_RS15305 | -
Phosphatidylserine syntase (n-C14:1) | L-Serine + CDP-1,2-ditetradec-7-enoylglycerol → CMP + 2 H+ + phosphatidylserine ditetradec-7-enoyl | cytosol | 2.7.8.8 | PING_RS10250 | -
Phosphatidylserine decarboxylase (n-C14:1) | 2 H+ + phosphatidylserine ditetradec-7-enoyl ⇌ CO2 + phosphatidylethanolamine ditetradec-7-enoyl | cytosol | 4.1.1.65 | PING_RS17225 | -
1-octadecanoyl-sn-glycerol 3-phosphate O-acyltransferase (n-C18:0) | 2 H+ + Octadecanoyl-ACP + 1-octadecanoyl-sn-glycerol 3-phosphate → ACP + 1,2-dioctadecanoyl-sn-glycerol 3-phosphate | cytosol | 2.3.1.51 | PING_RS15800 and PING_RS04545 | -
CDP-diacylglycerol synthetase (n-C18:0) | CTP + 1,2-dioctadecanoyl-sn-glycerol 3-phosphate ⇌ PPi + H+ + CDP-1,2-dioctadecanoylglycerol | cytosol | 2.7.7.41 | PING_RS15305 | -
Phosphatidylserine syntase (n-C18:0) | L-Serine + CDP-1,2-dioctadecanoylglycerol → CMP + 2 H+ + phosphatidylserine dioctadecanoyl | cytosol | 2.7.8.8 | PING_RS10250 | -
Phosphatidylserine decarboxylase (n-C18:0) | 2 H+ + phosphatidylserine dioctadecanoyl ⇌ CO2 + phosphatidylethanolamine dioctadecanoyl | cytosol | 4.1.1.65 | PING_RS17225 | -
diacylglycerol kinase (n-C18:0) | ATP + 1,2-Diacyl-sn-glycerol dioctadecanoyl ⇌ ADP + 1,2-dioctadecanoyl-sn-glycerol 3-phosphate | cytosol | 2.7.1.107 | PING_RS01025 and PING_RS08970 | -
sn-Glycero-3-phosphocholine glycerophosphohydrolase | H2O + Glycerophosphocholine → H+ + Glycerol-3-phosphate + Choline | cytosol | 3.1.4.2, 3.1.4.46 | PING_RS10810 and PING_RS16355 | -
Lysophospholipase L2 (2-acylglycerophosphoglycerol, n-C14:1) | H2O + 2-Acyl-sn-glycero-3-phosphoglycerol tetradec-7-enoyl → H+ + Glycerophosphoglycerol + tetradecenoate | cytosol | 3.1.1.5 | PING_RS16980 | -
Lysophospholipase L2 (2-acylglycerophosphoethanolamine, n-C14:1) | H2O + 2-Acyl-sn-glycero-3-phosphoethanolamine tetradec-7-enoyl → H+ + Glycerophosphoethanolamine + tetradecenoate | cytosol | 3.1.1.5 | PING_RS16980 | -
Lysophospholipase L1 (2-acylglycerophosphoethanolamine, n-C18:0) (periplasm) | H2O + H+ + L-2-Lysophosphatidylethanolamine → Glycerophosphoethanolamine + ocdca | cytosol | 3.1.1.5 | PING_RS16980 | -
Lysophospholipase L2 (2-acylglycerophosphotidate, n-C14:1) | H2O + 2-tetradec-7-enoyl-sn-glycerol 3-phosphate → 2 H+ + Glycerol-3-phosphate + tetradecenoate | cytosol | 3.1.1.5 | PING_RS16980 | -